AGORA2 Staphylococcus epidermidis NIHLM021: Cholesterol metabolism
Organism: Staphylococcus epidermidis NIHLM021
4 reactions and 4 genes.

1. Dimethylallyltranstransferase (DMATT), EC 2.5.1.1
   Dimethylallyl diphosphate + Isopentenyl diphosphate => Geranyl diphosphate + Diphosphate  (cytosol)
   Genes: unknown gene and HMPREF9982_RS07425 and unknown genes

2. Geranyltranstransferase (GRTT), EC 2.5.1.10
   Geranyl diphosphate + Isopentenyl diphosphate => Farnesyl diphosphate + Diphosphate  (cytosol)
   Genes: unknown genes and HMPREF9982_RS07425 and unknown gene) or HMPREF9982_RS07425

3. Farnesyltranstransferase (FRTT), EC 2.5.1.29
   Farnesyl diphosphate + Isopentenyl diphosphate => 2-trans,6-trans,10-trans-geranylgeranyl diphosphate(3-) + Diphosphate  (cytosol)
   Genes: HMPREF9982_RS07620 or HMPREF9982_RS07610

4. Farnesyltranstransferase (Trans, Trans, Cis-Geranylgeranyl Diphosphate-Generating) (FT), EC 2.5.1.-
   Farnesyl diphosphate + Isopentenyl diphosphate => Diphosphate + trans,trans,cis-Geranylgeranyl diphosphate  (cytosol)
   Genes: HMPREF9982_RS11330